A KEGG organism pathway
Organism: Synechocystis sp. PCC 6803 GT-I (Prokaryotes > Bacteria > Cyanobacteriota > Synechocystis)
Projected from a reference pathway through KEGG orthologs, so not all of it need apply to this organism.

Reactions:
L-Methionine => S-Adenosyl-L-methionine. Orthophosphate + Diphosphate + S-Adenosyl-L-methionine <=> ATP + L-Methionine + H2O (R00177, EC 2.5.1.6). Catalysed by S-adenosylmethionine synthetase: metX (SYNGTI_0311).
cis-beta-D-Glucosyl-2-hydroxycinnamate => cis-2-Hydroxycinnamate. cis-beta-D-Glucosyl-2-hydroxycinnamate + H2O <=> cis-2-Hydroxycinnamate + D-Glucose (R04998, EC 3.2.1.21). Catalysed by beta-glucosidase: bgl (SYNGTI_1860).

The pathway described above: Biosynthesis of various plant secondary metabolites - Synechocystis sp. PCC 6803 GT-I
KEGG pathway syt00999
Class: Metabolism > Biosynthesis of other secondary metabolites
